methylgallate degradation in an organism or community that the file does not name
Subsystem of GCA_040096145.1 (dienerlab/2026_strain_course), a genome-scale metabolic model of an organism or community that the file does not name. It holds 4 reactions and 4 genes.

1. oxaloacetate carboxy-lyase (pyruvate-forming), EC 1.1.1.40
   H+ + Oxaloacetate => CO2 + Pyruvate  (cytosol)
   Genes: JBBMFH010000013_1_64 or JBBMFH010000020_1_23 or JBBMFH010000025_1_39

2. D-4-Hydroxy-2-oxoglutarate glyoxylate-lyase, EC 4.1.2.55, 4.1.2.14
   (2R)-2-hydroxy-4-oxopentanedioate <=> Pyruvate + Glyoxalate  (cytosol)
   Genes: JBBMFH010000010_1_29 or JBBMFH010000013_1_64

3. 2-Hydroxyethylenedicarboxylate carboxy-lyase (pyruvate-forming), EC 4.1.1.112
   H+ + enol-Oxaloacetate => CO2 + Pyruvate  (cytosol)
   Genes: JBBMFH010000013_1_64

4. methyloxaloacetate carboxy-lyase (2-oxobutanoate-forming), EC 4.1.1.112
   H+ + Methyloxaloacetate => CO2 + 2-Oxobutyrate  (cytosol)
   Genes: JBBMFH010000013_1_64